iYL1228 (mtefagh/sparseQFCA.jl): Glycerophospholipid metabolism (part 3 of 3)
Organism: Klebsiella pneumoniae subsp. pneumoniae MGH 78578
78 reactions and 44 genes.
The model file names no subsystems; reactions are grouped by the subsystem or pathway that their identifiers have in BiGG, VMH, KEGG or MetaCyc, so a group may be only a fragment of its pathway.

37. 2-acyl-glycerophospho-glycerol acyltransferase (n-C12:0) (2AGPGAT120)
   2-Acyl-sn-glycero-3-phosphoglycerol (n-C12:0) [cytosol] + 4.33251 2-Oxobutanoate [cytosol] + 226.599 C'-(3-Indolyl)-glycerol 3-phosphate [cytosol] + 1.7917 3-Methyl-2-oxobutanoate [cytosol] + 3.46695 L-alanine-D-glutamate-meso-2,6-diaminoheptanedioate [cytosol] + 4.27344 2-Oxoglutarate [cytosol] + 6.06514 L-Alanine [cytosol] + 23.0058 ATP C10H12N5O13P3 [cytosol] + Dodecanoate (n-C12:0) [cytosol] + 15.4523 D-Glucose [cytosol] + 24.5037 GTP C10H12N5O14P3 [cytosol] + 40.5141 H2O [cytosol] + 51.8772 H+ [periplasm] + 4.33251 Hydroxy ethyl Thiamin diphosphate [cytosol] + 3.74151 5-Phospho-alpha-D-ribose 1-diphosphate [cytosol] + 3.46695 UDP-N-acetylmuramate [cytosol] + 22.7874 UDP-N-acetylmuramoyl-L-alanyl-D-gamma-glutamyl-meso-2,6-diaminopimelate-D-alanine [cytosol] + 2.28599 Uracil [cytosol] + 10.4093 Uridine [extracellular space] + 25.7375 Uridine [periplasm] + 28.8731 L-Valine [periplasm] + 5.29876 Xanthine [extracellular space] + 7.92886 Xanthine [periplasm] + 6.61197 L-Xylulose 5-phosphate [cytosol] + 1.70412 D-Xylose [extracellular space] + 2.0074 D-Xylulose [cytosol] + 4.70029 Zinc [cytosol] -> 4.33251 (S)-2-Aceto-2-hydroxybutanoate [cytosol] + 22.0058 ADP C10H12N5O10P2 [cytosol] + 22.7874 D-Alanine [cytosol] + AMP C10H12N5O7P [cytosol] + 15.4523 D-Fructose [cytosol] + 226.599 Glyceraldehyde 3-phosphate [cytosol] + 24.5037 GDP C10H12N5O11P2 [cytosol] + 4.27344 L-Glutamate [cytosol] + 98.3866 H+ [cytosol] + 226.599 Indole [cytosol] + Phosphatidylglycerol (didodecanoyl, n-C12:0) [cytosol] + 19.9984 Phosphate [cytosol] + 4.74151 Diphosphate [cytosol] + 6.06514 Pyruvate [cytosol] + 1.19524 D-Ribose [cytosol] + 6.61197 L-Ribulose 5-phosphate [cytosol] + 4.33251 Thiamine diphosphate [cytosol] + 26.2544 UDP-N-acetylmuramoyl-L-alanyl-D-gamma-glutamyl-meso-2,6-diaminopimelate [cytosol] + 27.9849 UMP C9H11N2O9P [cytosol] + 10.4479 Uridine [cytosol] + 15.784 L-Valine [cytosol] + 14.8808 L-Valine [extracellular space] + 12.9673 Xanthine [cytosol] + 0.26028 Xanthosine 5'-phosphate [cytosol] + 2.0074 D-Xylulose 5-phosphate [cytosol] + 0.34158 D-Xylose [cytosol] + 1.36254 D-Xylose [periplasm] + 4.70029 Zinc [periplasm]
   Genes: KPN_03245 and KPN_01253 and KPN_01254 and KPN_04627 and KPN_02306 and KPN_02821 and KPN_01912 and KPN_02519 and KPN_03396 and KPN_00363 and KPN_04269 and KPN_03816 and KPN_03817 and KPN_03818 and KPN_03819 and KPN_03822 and KPN_02636 and KPN_03936 and KPN_04590 and KPN_04013 and KPN_02636 and KPN_00250 and KPN_03929 and KPN_03929 and KPN_03928 and KPN_03930 and KPN_03931 and KPN_03932 and KPN_02872 and KPN_02636 and KPN_03835 and KPN_04222 and KPN_04267 and KPN_04268

38. 2-acyl-glycerophospho-ethanolamine acyltransferase (n-C16:0) (2AGPEAT160), EC 2.3.1.40
   2-Acyl-sn-glycero-3-phosphoethanolamine (n-C16:0) [cytosol] + 4.5059 2-Oxobutanoate [cytosol] + 1.13687e-13 C'-(3-Indolyl)-glycerol 3-phosphate [cytosol] + 47.68 3-Methyl-2-oxobutanoate [cytosol] + ACP [cytosol] + 1.2591 L-alanine-D-glutamate-meso-2,6-diaminoheptanedioate [cytosol] + Acetyl-CoA [cytosol] + 2.03039 2-Oxoglutarate [cytosol] + 49.7104 L-Alanine [cytosol] + 69.6735 ATP C10H12N5O13P3 [cytosol] + 1.77636e-14 D-Glucose [cytosol] + 9.04022 GTP C10H12N5O14P3 [cytosol] + 168.227 H2O [cytosol] + 55.3517 H+ [periplasm] + Bicarbonate [cytosol] + Hexadecanoate (n-C16:0) [cytosol] + 4.5059 Hydroxy ethyl Thiamin diphosphate [cytosol] + 83.7584 5-Phospho-alpha-D-ribose 1-diphosphate [cytosol] + 1.2591 UDP-N-acetylmuramate [cytosol] + 103.825 UDP-N-acetylmuramoyl-L-alanyl-D-gamma-glutamyl-meso-2,6-diaminopimelate-D-alanine [cytosol] + 5.81441 Uracil [cytosol] + 0.339886 Uridine [extracellular space] + 45.663 Uridine [periplasm] + 132.04 L-Valine [periplasm] + 73.0256 Xanthine [cytosol] + 7.88903 Xanthine [extracellular space] + 0.193384 L-Xylulose 5-phosphate [cytosol] + 46.7565 D-Xylose [extracellular space] + 43.1788 Zinc [cytosol] -> 4.5059 (S)-2-Aceto-2-hydroxybutanoate [cytosol] + 68.6735 ADP C10H12N5O10P2 [cytosol] + 103.825 D-Alanine [cytosol] + AMP C10H12N5O7P [cytosol] + CoA [cytosol] + 1.77636e-14 D-Fructose [cytosol] + 1.13687e-13 Glyceraldehyde 3-phosphate [cytosol] + 9.04022 GDP C10H12N5O11P2 [cytosol] + 2.03039 L-Glutamate [cytosol] + 133.065 H+ [cytosol] + 1.13687e-13 Indole [cytosol] + Malonyl-[acyl-carrier protein] [cytosol] + Phosphatidylethanolamine (dihexadecanoyl, n-C16:0) [cytosol] + 66.6616 Phosphate [cytosol] + 84.7584 Diphosphate [cytosol] + 49.7104 Pyruvate [cytosol] + 1.55431e-14 D-Ribose [cytosol] + 0.193384 L-Ribulose 5-phosphate [cytosol] + 4.5059 Thiamine diphosphate [cytosol] + 105.084 UDP-N-acetylmuramoyl-L-alanyl-D-gamma-glutamyl-meso-2,6-diaminopimelate [cytosol] + 14.8546 UMP C9H11N2O9P [cytosol] + 36.9627 Uridine [cytosol] + 50.5039 L-Valine [cytosol] + 129.216 L-Valine [extracellular space] + 2.97066 Xanthine [periplasm] + 77.944 Xanthosine 5'-phosphate [cytosol] + 2.01193 D-Xylulose 5-phosphate [cytosol] + 1.79184 D-Xylose [cytosol] + 23.9262 D-Xylose [periplasm] + 19.0265 D-Xylulose [cytosol] + 43.1788 Zinc [periplasm]
   Genes: KPN_03245 and KPN_00198 and KPN_02706 and KPN_03664 and KPN_03665 and KPN_01090 and KPN_01092 and KPN_01253 and KPN_01254 and KPN_04627 and KPN_02306 and KPN_02821 and KPN_01912 and KPN_02519 and KPN_03396 and KPN_00363 and KPN_04269 and KPN_03816 and KPN_03817 and KPN_03818 and KPN_03819 and KPN_03822 and KPN_02636 and KPN_03936 and KPN_04590 and KPN_04013 and KPN_02636 and KPN_00250 and KPN_03929 and KPN_03929 and KPN_03928 and KPN_03930 and KPN_03931 and KPN_03932 and KPN_02872 and KPN_02636 and KPN_03835 and KPN_04222 and KPN_04267 and KPN_04268

39. CDP-Diacylglycerol pyrophostatase (n-C14:1) (CDAPPA141), EC 3.6.1.26
   2.47744 2-Oxobutanoate [cytosol] + 29.9108 C'-(3-Indolyl)-glycerol 3-phosphate [cytosol] + 0.145267 L-alanine-D-glutamate-meso-2,6-diaminoheptanedioate [cytosol] + 2.19247 2-Oxoglutarate [cytosol] + 0.545199 L-Alanine [cytosol] + 50.2773 ATP C10H12N5O13P3 [cytosol] + CDP-1,2-ditetradec-7-enoylglycerol [cytosol] + 10.3732 D-Glucose [cytosol] + 1.63664 GTP C10H12N5O14P3 [cytosol] + 430.574 H2O [cytosol] + 68.2764 H+ [periplasm] + 2.47744 Hydroxy ethyl Thiamin diphosphate [cytosol] + 8.74614 5-Phospho-alpha-D-ribose 1-diphosphate [cytosol] + 0.145267 UDP-N-acetylmuramate [cytosol] + 378.617 UDP-N-acetylmuramoyl-L-alanyl-D-gamma-glutamyl-meso-2,6-diaminopimelate-D-alanine [cytosol] + 2.71909 Uridine [extracellular space] + 31.7859 Uridine [periplasm] + 26.687 L-Valine [periplasm] + 3.55271e-14 Xanthine [extracellular space] + 14.3207 Xanthine [periplasm] + 10.2766 L-Xylulose 5-phosphate [cytosol] + 15.093 D-Xylose [cytosol] + 5.80513 D-Xylose [extracellular space] + 51.2438 Zinc [cytosol] -> 2.47744 (S)-2-Aceto-2-hydroxybutanoate [cytosol] + 1.64727 3-Methyl-2-oxobutanoate [cytosol] + 50.2773 ADP C10H12N5O10P2 [cytosol] + 378.617 D-Alanine [cytosol] + CMP C9H12N3O8P [cytosol] + 10.3732 D-Fructose [cytosol] + 29.9108 Glyceraldehyde 3-phosphate [cytosol] + 1.63664 GDP C10H12N5O11P2 [cytosol] + 2.19247 L-Glutamate [cytosol] + 122.19 H+ [cytosol] + 29.9108 Indole [cytosol] + 1,2-ditetradec-7-enoyl-sn-glycerol 3-phosphate [cytosol] + 50.0319 Phosphate [cytosol] + 8.74614 Diphosphate [cytosol] + 0.545199 Pyruvate [cytosol] + 1.07046 D-Ribose [cytosol] + 10.2766 L-Ribulose 5-phosphate [cytosol] + 2.47744 Thiamine diphosphate [cytosol] + 378.762 UDP-N-acetylmuramoyl-L-alanyl-D-gamma-glutamyl-meso-2,6-diaminopimelate [cytosol] + 2.64692 UMP C9H11N2O9P [cytosol] + 0.0601808 Uracil [cytosol] + 31.7979 Uridine [cytosol] + 15.3482 L-Valine [cytosol] + 9.6916 L-Valine [extracellular space] + 6.58488 Xanthine [cytosol] + 7.73586 Xanthosine 5'-phosphate [cytosol] + 0.245379 D-Xylulose 5-phosphate [cytosol] + 4.70702 D-Xylose [periplasm] + 15.9457 D-Xylulose [cytosol] + 51.2438 Zinc [periplasm]
   Genes: KPN_04007 and KPN_01253 and KPN_01254 and KPN_04627 and KPN_02306 and KPN_02821 and KPN_01912 and KPN_02519 and KPN_03396 and KPN_00363 and KPN_04269 and KPN_03816 and KPN_03817 and KPN_03818 and KPN_03819 and KPN_03822 and KPN_02636 and KPN_03936 and KPN_04590 and KPN_04013 and KPN_02636 and KPN_00250 and KPN_03929 and KPN_03929 and KPN_03928 and KPN_03930 and KPN_03931 and KPN_03932 and KPN_02872 and KPN_02636 and KPN_03835 and KPN_04222 and KPN_04267 and KPN_04268

40. CDP-Diacylglycerol pyrophostatase (n-C14:0) (CDAPPA140), EC 3.6.1.26
   7.18767 2-Oxobutanoate [cytosol] + 91.465 C'-(3-Indolyl)-glycerol 3-phosphate [cytosol] + 79.6659 3-Methyl-2-oxobutanoate [cytosol] + 8.18977 L-alanine-D-glutamate-meso-2,6-diaminoheptanedioate [cytosol] + 0.561939 2-Oxoglutarate [cytosol] + 80.2278 L-Alanine [cytosol] + 24.3321 ATP C10H12N5O13P3 [cytosol] + CDP-1,2-ditetradecanoylglycerol [cytosol] + 239.555 D-Glucose [cytosol] + 13.1675 GTP C10H12N5O14P3 [cytosol] + 246.182 H2O [cytosol] + 114.344 H+ [periplasm] + 7.18767 Hydroxy ethyl Thiamin diphosphate [cytosol] + 16.7843 5-Phospho-alpha-D-ribose 1-diphosphate [cytosol] + 8.18977 UDP-N-acetylmuramate [cytosol] + 229.316 UDP-N-acetylmuramoyl-L-alanyl-D-gamma-glutamyl-meso-2,6-diaminopimelate-D-alanine [cytosol] + 2.71909 Uridine [extracellular space] + 89.5174 Uridine [periplasm] + 23.6781 L-Valine [periplasm] + 20.8302 Xanthine [extracellular space] + 0.193384 L-Xylulose 5-phosphate [cytosol] + 134.949 D-Xylose [cytosol] + 32.8428 D-Xylose [extracellular space] + 3.74937 Zinc [cytosol] -> 7.18767 (S)-2-Aceto-2-hydroxybutanoate [cytosol] + 24.3321 ADP C10H12N5O10P2 [cytosol] + 229.316 D-Alanine [cytosol] + CMP C9H12N3O8P [cytosol] + 239.555 D-Fructose [cytosol] + 91.465 Glyceraldehyde 3-phosphate [cytosol] + 13.1675 GDP C10H12N5O11P2 [cytosol] + 0.561939 L-Glutamate [cytosol] + 153.844 H+ [cytosol] + 91.465 Indole [cytosol] + 1,2-ditetradecanoyl-sn-glycerol 3-phosphate [cytosol] + 23.4515 Phosphate [cytosol] + 16.7843 Diphosphate [cytosol] + 80.2278 Pyruvate [cytosol] + 0.60456 D-Ribose [cytosol] + 0.193384 L-Ribulose 5-phosphate [cytosol] + 7.18767 Thiamine diphosphate [cytosol] + 237.506 UDP-N-acetylmuramoyl-L-alanyl-D-gamma-glutamyl-meso-2,6-diaminopimelate [cytosol] + 13.658 UMP C9H11N2O9P [cytosol] + 0.114066 Uracil [cytosol] + 78.4644 Uridine [cytosol] + 94.067 L-Valine [cytosol] + 9.27698 L-Valine [extracellular space] + 0.833103 Xanthine [cytosol] + 3.70323 Xanthine [periplasm] + 16.2938 Xanthosine 5'-phosphate [cytosol] + 0.880616 D-Xylulose 5-phosphate [cytosol] + 30.7505 D-Xylose [periplasm] + 136.161 D-Xylulose [cytosol] + 3.74937 Zinc [periplasm]
   Genes: KPN_04007 and KPN_01253 and KPN_01254 and KPN_04627 and KPN_02306 and KPN_02821 and KPN_01912 and KPN_02519 and KPN_03396 and KPN_00363 and KPN_04269 and KPN_03816 and KPN_03817 and KPN_03818 and KPN_03819 and KPN_03822 and KPN_02636 and KPN_03936 and KPN_04590 and KPN_04013 and KPN_02636 and KPN_00250 and KPN_03929 and KPN_03929 and KPN_03928 and KPN_03930 and KPN_03931 and KPN_03932 and KPN_02872 and KPN_02636 and KPN_03835 and KPN_04222 and KPN_04267 and KPN_04268

41. Phosphatidate phosphatase (n-C14:0) (PAPA140)
   H2O + 1,2-ditetradecanoyl-sn-glycerol 3-phosphate -> 1,2-Diacyl-sn-glycerol (ditetradecanoyl, n-C14:0) + Phosphate  (cytosol)
   Genes: KPN_01274

42. Cardiolipin hydrolase (periplasm, n-C12:0) (CLPNH120pp)
   15.1979 2-Oxobutanoate [cytosol] + 57.8955 C'-(3-Indolyl)-glycerol 3-phosphate [cytosol] + 9.24734 L-alanine-D-glutamate-meso-2,6-diaminoheptanedioate [cytosol] + 7.58675 2-Oxoglutarate [cytosol] + 6.26276 L-Alanine [cytosol] + 19.4651 ATP C10H12N5O13P3 [cytosol] + 278.305 D-Glucose [cytosol] + 1.96048 GTP C10H12N5O14P3 [cytosol] + 1886.25 H2O [cytosol] + H2O [periplasm] + 43.4247 H+ [periplasm] + 15.1979 Hydroxy ethyl Thiamin diphosphate [cytosol] + Phosphatidylglycerol (didodecanoyl, n-C12:0) [periplasm] + 0.598205 5-Phospho-alpha-D-ribose 1-diphosphate [cytosol] + 9.24734 UDP-N-acetylmuramate [cytosol] + 1876.27 UDP-N-acetylmuramoyl-L-alanyl-D-gamma-glutamyl-meso-2,6-diaminopimelate-D-alanine [cytosol] + 0.598205 Uracil [cytosol] + 45.9871 Uridine [extracellular space] + 7.16912 L-Valine [periplasm] + 8.22772 Xanthine [extracellular space] + 3.53245 L-Xylulose 5-phosphate [cytosol] + 518.275 D-Xylose [cytosol] + 9.06026 D-Xylose [extracellular space] + 4.45417 D-Xylose [periplasm] + 16.8778 Zinc [cytosol] -> 15.1979 (S)-2-Aceto-2-hydroxybutanoate [cytosol] + 1.32399 3-Methyl-2-oxobutanoate [cytosol] + 19.4651 ADP C10H12N5O10P2 [cytosol] + 1876.27 D-Alanine [cytosol] + 278.305 D-Fructose [cytosol] + 57.8955 Glyceraldehyde 3-phosphate [cytosol] + 1.96048 GDP C10H12N5O11P2 [cytosol] + 7.58675 L-Glutamate [cytosol] + Glycerol [periplasm] + 65.8503 H+ [cytosol] + 57.8955 Indole [cytosol] + 1,2-didodecanoyl-sn-glycerol 3-phosphate [periplasm] + 19.2232 Phosphate [cytosol] + 0.598205 Diphosphate [cytosol] + 6.26276 Pyruvate [cytosol] + 1.77636e-14 D-Ribose [cytosol] + 3.53245 L-Ribulose 5-phosphate [cytosol] + 15.1979 Thiamine diphosphate [cytosol] + 1885.52 UDP-N-acetylmuramoyl-L-alanyl-D-gamma-glutamyl-meso-2,6-diaminopimelate [cytosol] + 2.55868 UMP C9H11N2O9P [cytosol] + 17.255 Uridine [cytosol] + 26.7717 Uridine [periplasm] + 0.366886 L-Valine [cytosol] + 5.47825 L-Valine [extracellular space] + 3.10202 Xanthine [cytosol] + 5.1257 Xanthine [periplasm] + 1.77636e-15 Xanthosine 5'-phosphate [cytosol] + 0.241882 D-Xylulose 5-phosphate [cytosol] + 531.547 D-Xylulose [cytosol] + 16.8778 Zinc [periplasm]
   Genes: KPN_02190 and KPN_01253 and KPN_01254 and KPN_04627 and KPN_02306 and KPN_02821 and KPN_01912 and KPN_02519 and KPN_03396 and KPN_00363 and KPN_04269 and KPN_03816 and KPN_03817 and KPN_03818 and KPN_03819 and KPN_03822 and KPN_02636 and KPN_03936 and KPN_04590 and KPN_04013 and KPN_02636 and KPN_00250 and KPN_03929 and KPN_03929 and KPN_03928 and KPN_03930 and KPN_03931 and KPN_03932 and KPN_02872 and KPN_02636 and KPN_03835 and KPN_04222 and KPN_04267 and KPN_04268

43. Lysophospholipase L1 (2-acylglycerophosphotidate, n-C12:0) (LPLIPAL1A120pp), EC 3.1.1.5
   2 H2O + 1,2-didodecanoyl-sn-glycerol 3-phosphate -> 2 Dodecanoate (n-C12:0) + Glycerol 3-phosphate + 2 H+  (periplasm)
   Genes: KPN_00472 and KPN_04316

44. 2-acyl-glycerophospho-glycerol acyltransferase (n-C18:1) (2AGPGAT181)
   2-Acyl-sn-glycero-3-phosphoglycerol (n-C18:1) [cytosol] + 1.29922 2-Oxobutanoate [cytosol] + 1.13687e-13 C'-(3-Indolyl)-glycerol 3-phosphate [cytosol] + 4.53886 L-alanine-D-glutamate-meso-2,6-diaminoheptanedioate [cytosol] + 1.33703 2-Oxoglutarate [cytosol] + 1.11022e-16 L-Alanine [cytosol] + 76.2632 ATP C10H12N5O13P3 [cytosol] + 0.973996 D-Glucose [cytosol] + 0.516806 GTP C10H12N5O14P3 [cytosol] + 223.102 H2O [cytosol] + 13.3012 H+ [periplasm] + 1.29922 Hydroxy ethyl Thiamin diphosphate [cytosol] + Octadecenoate (n-C18:1) [cytosol] + 10.1705 5-Phospho-alpha-D-ribose 1-diphosphate [cytosol] + 4.53886 UDP-N-acetylmuramate [cytosol] + 153.28 UDP-N-acetylmuramoyl-L-alanyl-D-gamma-glutamyl-meso-2,6-diaminopimelate-D-alanine [cytosol] + 0.627653 Uracil [cytosol] + 2.71909 Uridine [extracellular space] + 57.2529 L-Valine [periplasm] + 16.9055 Xanthine [extracellular space] + 18.5571 L-Xylulose 5-phosphate [cytosol] + 197.908 D-Xylose [cytosol] + 18.5743 D-Xylose [extracellular space] + 43.345 Zinc [cytosol] -> 1.29922 (S)-2-Aceto-2-hydroxybutanoate [cytosol] + 1.33703 3-Methyl-2-oxobutanoate [cytosol] + 75.2632 ADP C10H12N5O10P2 [cytosol] + 153.28 D-Alanine [cytosol] + AMP C10H12N5O7P [cytosol] + 0.973996 D-Fructose [cytosol] + 1.13687e-13 Glyceraldehyde 3-phosphate [cytosol] + 0.516806 GDP C10H12N5O11P2 [cytosol] + 1.33703 L-Glutamate [cytosol] + 89.0813 H+ [cytosol] + 1.13687e-13 Indole [cytosol] + Phosphatidylglycerol (dioctadec-11-enoyl, n-C18:1) [cytosol] + 74.361 Phosphate [cytosol] + 11.1705 Diphosphate [cytosol] + 1.11022e-16 Pyruvate [cytosol] + 4.44089e-16 D-Ribose [cytosol] + 18.5571 L-Ribulose 5-phosphate [cytosol] + 1.29922 Thiamine diphosphate [cytosol] + 157.819 UDP-N-acetylmuramoyl-L-alanyl-D-gamma-glutamyl-meso-2,6-diaminopimelate [cytosol] + 1.14446 UMP C9H11N2O9P [cytosol] + 1.2352 Uridine [cytosol] + 0.967083 Uridine [periplasm] + 25.1401 L-Valine [cytosol] + 30.7758 L-Valine [extracellular space] + 1.94492 Xanthine [cytosol] + 5.41771 Xanthine [periplasm] + 9.54282 Xanthosine 5'-phosphate [cytosol] + 0.902261 D-Xylulose 5-phosphate [cytosol] + 18.5128 D-Xylose [periplasm] + 197.068 D-Xylulose [cytosol] + 43.345 Zinc [periplasm]
   Genes: KPN_03245 and KPN_01253 and KPN_01254 and KPN_04627 and KPN_02306 and KPN_02821 and KPN_01912 and KPN_02519 and KPN_03396 and KPN_00363 and KPN_04269 and KPN_03816 and KPN_03817 and KPN_03818 and KPN_03819 and KPN_03822 and KPN_02636 and KPN_03936 and KPN_04590 and KPN_04013 and KPN_02636 and KPN_00250 and KPN_03929 and KPN_03929 and KPN_03928 and KPN_03930 and KPN_03931 and KPN_03932 and KPN_02872 and KPN_02636 and KPN_03835 and KPN_04222 and KPN_04267 and KPN_04268

45. Phosphatidate phosphatase (n-C14:1) (PAPA141)
   H2O + 1,2-ditetradec-7-enoyl-sn-glycerol 3-phosphate -> 1,2-Diacyl-sn-glycerol (ditetradec-7-enoyl, n-C14:1) + Phosphate  (cytosol)
   Genes: KPN_01274

46. Lysophospholipase L1 (2-acylglycerophosphotidate, n-C14:1) (LPLIPAL1A141pp), EC 3.1.1.5
   2 H2O + 1,2-ditetradec-7-enoyl-sn-glycerol 3-phosphate -> Glycerol 3-phosphate + 2 H+ + 2 Tetradecenoate (n-C14:1)  (periplasm)
   Genes: KPN_00472 and KPN_04316

47. Phosphatidate phosphatase (n-C18:0) (PAPA180)
   H2O + 1,2-dioctadecanoyl-sn-glycerol 3-phosphate -> 1,2-Diacyl-sn-glycerol (dioctadecanoyl, n-C18:0) + Phosphate  (cytosol)
   Genes: KPN_01274

48. Phosphatidate phosphatase (n-C18:1) (PAPA181)
   H2O + 1,2-dioctadec-11-enoyl-sn-glycerol 3-phosphate -> 1,2-Diacyl-sn-glycerol (dioctadec-11-enoyl, n-C18:1) + Phosphate  (cytosol)
   Genes: KPN_01274

49. Phosphatidate phosphatase (n-C12:0) (PAPA120)
   H2O + 1,2-didodecanoyl-sn-glycerol 3-phosphate -> 1,2-Diacyl-sn-glycerol (didodecanoyl, n-C12:0) + Phosphate  (cytosol)
   Genes: KPN_01274

50. Lysophospholipase L2 (2-acylglycerophosphoglycerol, n-C14:1) (LPLIPAL2G141)
   2-Acyl-sn-glycero-3-phosphoglycerol (n-C14:1) + H2O -> Glycerophosphoglycerol + H+ + Tetradecenoate (n-C14:1)  (cytosol)
   Genes: KPN_04321

51. Lysophospholipase L1 (2-acylglycerophosphoethanolamine, n-C16:0) (LPLIPAL1E160pp)
   2 H2O + Phosphatidylethanolamine (dihexadecanoyl, n-C16:0) -> Sn-Glycero-3-phosphoethanolamine + 2 H+ + 2 Hexadecanoate (n-C16:0)  (periplasm)
   Genes: KPN_00472 and KPN_04316

52. Lysophospholipase L2 (2-acylglycerophosphoethanolamine, n-C16:0) (LPLIPAL2E160), EC 3.1.1.5
   2-Acyl-sn-glycero-3-phosphoethanolamine (n-C16:0) + H2O -> Sn-Glycero-3-phosphoethanolamine + H+ + Hexadecanoate (n-C16:0)  (cytosol)
   Genes: KPN_04321

53. Lysophospholipase L2 (2-acylglycerophosphoethanolamine, n-C14:0) (LPLIPAL2E140)
   2-Acyl-sn-glycero-3-phosphoethanolamine (n-C14:0) + H2O -> Sn-Glycero-3-phosphoethanolamine + H+ + Tetradecanoate (n-C14:0)  (cytosol)
   Genes: KPN_04321

54. Phosphatidylglycerol phosphate phosphatase (n-C16:1) (PGPP161), EC 3.1.3.27
   H2O + Phosphatidylglycerophosphate (dihexadec-9-enoyl, n-C16:1) -> Phosphatidylglycerol (dihexadec-9-enoyl, n-C16:1) + Phosphate  (cytosol)
   Genes: KPN_01274

55. Lysophospholipase L2 (2-acylglycerophosphoethanolamine, n-C16:1) (LPLIPAL2E161)
   2-Acyl-sn-glycero-3-phosphoethanolamine (n-C16:1) + H2O -> Sn-Glycero-3-phosphoethanolamine + H+ + Hexadecenoate (n-C16:1)  (cytosol)
   Genes: KPN_04321

56. Lysophospholipase L1 (2-acylglycerophosphoethanolamine, n-C18:1) (LPLIPAL1E181pp)
   2 H2O + Phosphatidylethanolamine (dioctadec-11-enoyl, n-C18:1) -> Sn-Glycero-3-phosphoethanolamine + 2 H+ + 2 Octadecenoate (n-C18:1)  (periplasm)
   Genes: KPN_00472 and KPN_04316

57. Lysophospholipase L1 (2-acylglycerophosphoethanolamine, n-C18:0) (LPLIPAL1E180pp)
   2 H2O + Phosphatidylethanolamine (dioctadecanoyl, n-C18:0) -> Sn-Glycero-3-phosphoethanolamine + 2 H+ + 2 Octadecanoate (n-C18:0)  (periplasm)
   Genes: KPN_00472 and KPN_04316

58. Lysophospholipase L1 (2-acylglycerophosphoglycerol, n-C14:1) (LPLIPAL1G141pp)
   2 H2O + Phosphatidylglycerol (ditetradec-7-enoyl, n-C14:1) -> Glycerophosphoglycerol + 2 H+ + 2 Tetradecenoate (n-C14:1)  (periplasm)
   Genes: KPN_00472 and KPN_04316

59. Phosphatidylglycerol phosphate phosphatase (n-C16:0) (PGPP160), EC 3.1.3.27
   H2O + Phosphatidylglycerophosphate (dihexadecanoyl, n-C16:0) -> Phosphatidylglycerol (dihexadecanoyl, n-C16:0) + Phosphate  (cytosol)
   Genes: KPN_01274

60. Phosphatidylglycerol phosphate phosphatase (n-C18:1) (PGPP181), EC 3.1.3.27
   H2O + Phosphatidylglycerophosphate (dioctadec-11-enoyl, n-C18:1) -> Phosphatidylglycerol (dioctadec-11-enoyl, n-C18:1) + Phosphate  (cytosol)
   Genes: KPN_01274

61. Lysophospholipase L2 (2-acylglycerophosphoethanolamine, n-C14:1) (LPLIPAL2E141)
   2-Acyl-sn-glycero-3-phosphoethanolamine (n-C14:1) + H2O -> Sn-Glycero-3-phosphoethanolamine + H+ + Tetradecenoate (n-C14:1)  (cytosol)
   Genes: KPN_04321

62. Lysophospholipase L1 (2-acylglycerophosphoethanolamine, n-C16:1) (LPLIPAL1E161pp)
   2 H2O + Phosphatidylethanolamine (dihexadec-9enoyl, n-C16:1) -> Sn-Glycero-3-phosphoethanolamine + 2 H+ + 2 Hexadecenoate (n-C16:1)  (periplasm)
   Genes: KPN_00472 and KPN_04316

63. Lysophospholipase L2 (2-acylglycerophosphoglycerol, n-C12:0) (LPLIPAL2G120)
   2-Acyl-sn-glycero-3-phosphoglycerol (n-C12:0) + H2O -> Dodecanoate (n-C12:0) + Glycerophosphoglycerol + H+  (cytosol)
   Genes: KPN_04321

64. Lysophospholipase L2 (2-acylglycerophosphoethanolamine, n-C18:1) (LPLIPAL2E181)
   2-Acyl-sn-glycero-3-phosphoethanolamine (n-C18:1) + H2O -> Sn-Glycero-3-phosphoethanolamine + H+ + Octadecenoate (n-C18:1)  (cytosol)
   Genes: KPN_04321

65. Lysophospholipase L2 (2-acylglycerophosphoethanolamine, n-C18:0) (LPLIPAL2E180), EC 3.1.1.5
   2-Acyl-sn-glycero-3-phosphoethanolamine (n-C18:0) + H2O -> Sn-Glycero-3-phosphoethanolamine + H+ + Octadecanoate (n-C18:0)  (cytosol)
   Genes: KPN_04321

66. Lysophospholipase L2 (2-acylglycerophosphoglycerol, n-C16:1) (LPLIPAL2G161)
   2-Acyl-sn-glycero-3-phosphoglycerol (n-C16:1) + H2O -> Glycerophosphoglycerol + H+ + Hexadecenoate (n-C16:1)  (cytosol)
   Genes: KPN_04321

67. Lysophospholipase L2 (2-acylglycerophosphoglycerol, n-C18:0) (LPLIPAL2G180)
   2-Acyl-sn-glycero-3-phosphoglycerol (n-C18:0) + H2O -> Glycerophosphoglycerol + H+ + Octadecanoate (n-C18:0)  (cytosol)
   Genes: KPN_04321

68. Lysophospholipase L1 (2-acylglycerophosphoglycerol, n-C18:0) (LPLIPAL1G180pp)
   2 H2O + Phosphatidylglycerol (dioctadecanoyl, n-C18:0) -> Glycerophosphoglycerol + 2 H+ + 2 Octadecanoate (n-C18:0)  (periplasm)
   Genes: KPN_00472 and KPN_04316

69. Lysophospholipase L1 (2-acylglycerophosphoethanolamine, n-C14:1) (LPLIPAL1E141pp)
   2 H2O + Phosphatidylethanolamine (ditetradec-7-enoyl, n-C14:1) -> Sn-Glycero-3-phosphoethanolamine + 2 H+ + 2 Tetradecenoate (n-C14:1)  (periplasm)
   Genes: KPN_00472 and KPN_04316

70. Lysophospholipase L1 (2-acylglycerophosphoethanolamine, n-C14:0) (LPLIPAL1E140pp)
   2 H2O + Phosphatidylethanolamine (ditetradecanoyl, n-C14:0) -> Sn-Glycero-3-phosphoethanolamine + 2 H+ + 2 Tetradecanoate (n-C14:0)  (periplasm)
   Genes: KPN_00472 and KPN_04316

71. Phosphatidylglycerol phosphate phosphatase (n-C14:0) (PGPP120), EC 3.1.3.27
   H2O + Phosphatidylglycerophosphate (didodecanoyl, n-C12:0) -> Phosphatidylglycerol (didodecanoyl, n-C12:0) + Phosphate  (cytosol)
   Genes: KPN_01274

72. Lysophospholipase L2 (2-acylglycerophosphoglycerol, n-C18:1) (LPLIPAL2G181)
   2-Acyl-sn-glycero-3-phosphoglycerol (n-C18:1) + H2O -> Glycerophosphoglycerol + H+ + Octadecenoate (n-C18:1)  (cytosol)
   Genes: KPN_04321

73. Lysophospholipase L2 (2-acylglycerophosphoglycerol, n-C14:0) (LPLIPAL2G140)
   2-Acyl-sn-glycero-3-phosphoglycerol (n-C14:0) + H2O -> Glycerophosphoglycerol + H+ + Tetradecanoate (n-C14:0)  (cytosol)
   Genes: KPN_04321

74. Phosphatidylglycerol phosphate phosphatase (n-C14:1) (PGPP141)
   H2O + Phosphatidylglycerophosphate (ditetradec-7-enoyl, n-C14:1) -> Phosphatidylglycerol (ditetradec-7-enoyl, n-C14:1) + Phosphate  (cytosol)
   Genes: KPN_01274

75. Phosphatidylglycerol phosphate phosphatase (n-C18:0) (PGPP180), EC 3.1.3.27
   H2O + Phosphatidylglycerophosphate (dioctadecanoyl, n-C18:0) -> Phosphatidylglycerol (dioctadecanoyl, n-C18:0) + Phosphate  (cytosol)
   Genes: KPN_01274

76. Lysophospholipase L2 (2-acylglycerophosphoethanolamine, n-C12:0) (LPLIPAL2E120)
   2-Acyl-sn-glycero-3-phosphoethanolamine (n-C12:0) + H2O -> Dodecanoate (n-C12:0) + Sn-Glycero-3-phosphoethanolamine + H+  (cytosol)
   Genes: KPN_04321

77. Lysophospholipase L1 (2-acylglycerophosphoglycerol, n-C12:0) (LPLIPAL1G120pp)
   2 H2O + Phosphatidylglycerol (didodecanoyl, n-C12:0) -> 2 Dodecanoate (n-C12:0) + Glycerophosphoglycerol + 2 H+  (periplasm)
   Genes: KPN_00472 and KPN_04316

78. Phosphatidylglycerol phosphate phosphatase (n-C14:0) (PGPP140)
   H2O + Phosphatidylglycerophosphate (ditetradecanoyl, n-C14:0) -> Phosphatidylglycerol (ditetradecanoyl, n-C14:0) + Phosphate  (cytosol)
   Genes: KPN_01274